Phosphatidylglycerophosphatase and protein-tyrosine phosphatase 1 (gene PTPMT1, UniProt Q8WUK0, HMDBP07398, locus 11p11.2); also called PTEN-like phosphatase, Phosphoinositide lipid phosphatase, Protein-tyrosine phosphatase mitochondrial 1 (part 17 of 79)

Organism: Homo sapiens

Pathways:
Cardiolipin Biosynthesis CL(a-13:0/18:2(9Z,11Z)/i-15:0/18:2(9Z,11Z)) (SMP43483); Cardiolipin Biosynthesis CL(a-13:0/18:2(9Z,11Z)/i-15:0/a-13:0) (SMP43484); Cardiolipin Biosynthesis CL(a-13:0/18:2(9Z,11Z)/i-15:0/a-15:0) (SMP43485); Cardiolipin Biosynthesis CL(a-13:0/18:2(9Z,11Z)/i-15:0/a-17:0) (SMP43486); Cardiolipin Biosynthesis CL(a-13:0/18:2(9Z,11Z)/i-15:0/a-21:0) (SMP43487); Cardiolipin Biosynthesis CL(a-13:0/18:2(9Z,11Z)/i-15:0/a-25:0) (SMP43488); Cardiolipin Biosynthesis CL(a-13:0/18:2(9Z,11Z)/i-15:0/i-12:0) (SMP43489); Cardiolipin Biosynthesis CL(a-13:0/18:2(9Z,11Z)/i-15:0/i-13:0) (SMP43490); Cardiolipin Biosynthesis CL(a-13:0/18:2(9Z,11Z)/i-15:0/i-14:0) (SMP43491); Cardiolipin Biosynthesis CL(a-13:0/18:2(9Z,11Z)/i-15:0/i-15:0) (SMP43492); Cardiolipin Biosynthesis CL(a-13:0/18:2(9Z,11Z)/i-15:0/i-16:0) (SMP43493); Cardiolipin Biosynthesis CL(a-13:0/18:2(9Z,11Z)/i-15:0/i-17:0) (SMP43494); Cardiolipin Biosynthesis CL(a-13:0/18:2(9Z,11Z)/i-15:0/i-18:0) (SMP43495); Cardiolipin Biosynthesis CL(a-13:0/18:2(9Z,11Z)/i-15:0/i-19:0) (SMP43496); Cardiolipin Biosynthesis CL(a-13:0/18:2(9Z,11Z)/i-15:0/i-20:0) (SMP43497); Cardiolipin Biosynthesis CL(a-13:0/18:2(9Z,11Z)/i-15:0/i-21:0) (SMP43498); Cardiolipin Biosynthesis CL(a-13:0/18:2(9Z,11Z)/i-15:0/i-22:0) (SMP43499); Cardiolipin Biosynthesis CL(a-13:0/18:2(9Z,11Z)/i-15:0/i-24:0) (SMP43500); Cardiolipin Biosynthesis CL(a-13:0/18:2(9Z,11Z)/i-16:0/18:2(9Z,11Z)) (SMP43501); Cardiolipin Biosynthesis CL(a-13:0/18:2(9Z,11Z)/i-16:0/a-13:0) (SMP43502); Cardiolipin Biosynthesis CL(a-13:0/18:2(9Z,11Z)/i-16:0/a-15:0) (SMP43503); Cardiolipin Biosynthesis CL(a-13:0/18:2(9Z,11Z)/i-16:0/a-17:0) (SMP43504); Cardiolipin Biosynthesis CL(a-13:0/18:2(9Z,11Z)/i-16:0/a-21:0) (SMP43505); Cardiolipin Biosynthesis CL(a-13:0/18:2(9Z,11Z)/i-16:0/a-25:0) (SMP43506); Cardiolipin Biosynthesis CL(a-13:0/18:2(9Z,11Z)/i-16:0/i-12:0) (SMP43507); Cardiolipin Biosynthesis CL(a-13:0/18:2(9Z,11Z)/i-16:0/i-13:0) (SMP43508); Cardiolipin Biosynthesis CL(a-13:0/18:2(9Z,11Z)/i-16:0/i-14:0) (SMP43509); Cardiolipin Biosynthesis CL(a-13:0/18:2(9Z,11Z)/i-16:0/i-15:0) (SMP43510); Cardiolipin Biosynthesis CL(a-13:0/18:2(9Z,11Z)/i-16:0/i-16:0) (SMP43511); Cardiolipin Biosynthesis CL(a-13:0/18:2(9Z,11Z)/i-16:0/i-17:0) (SMP43512); Cardiolipin Biosynthesis CL(a-13:0/18:2(9Z,11Z)/i-16:0/i-18:0) (SMP43513); Cardiolipin Biosynthesis CL(a-13:0/18:2(9Z,11Z)/i-16:0/i-19:0) (SMP43514); Cardiolipin Biosynthesis CL(a-13:0/18:2(9Z,11Z)/i-16:0/i-20:0) (SMP43515); Cardiolipin Biosynthesis CL(a-13:0/18:2(9Z,11Z)/i-16:0/i-21:0) (SMP43516); Cardiolipin Biosynthesis CL(a-13:0/18:2(9Z,11Z)/i-16:0/i-22:0) (SMP43517); Cardiolipin Biosynthesis CL(a-13:0/18:2(9Z,11Z)/i-16:0/i-24:0) (SMP43518); Cardiolipin Biosynthesis CL(a-13:0/18:2(9Z,11Z)/i-17:0/18:2(9Z,11Z)) (SMP43519); Cardiolipin Biosynthesis CL(a-13:0/18:2(9Z,11Z)/i-17:0/a-13:0) (SMP43520); Cardiolipin Biosynthesis CL(a-13:0/18:2(9Z,11Z)/i-17:0/a-15:0) (SMP43521); Cardiolipin Biosynthesis CL(a-13:0/18:2(9Z,11Z)/i-17:0/a-17:0) (SMP43522); Cardiolipin Biosynthesis CL(a-13:0/18:2(9Z,11Z)/i-17:0/a-21:0) (SMP43523); Cardiolipin Biosynthesis CL(a-13:0/18:2(9Z,11Z)/i-17:0/a-25:0) (SMP43524); Cardiolipin Biosynthesis CL(a-13:0/18:2(9Z,11Z)/i-17:0/i-12:0) (SMP43525); Cardiolipin Biosynthesis CL(a-13:0/18:2(9Z,11Z)/i-17:0/i-13:0) (SMP43526); Cardiolipin Biosynthesis CL(a-13:0/18:2(9Z,11Z)/i-17:0/i-14:0) (SMP43527); Cardiolipin Biosynthesis CL(a-13:0/18:2(9Z,11Z)/i-17:0/i-15:0) (SMP43528); Cardiolipin Biosynthesis CL(a-13:0/18:2(9Z,11Z)/i-17:0/i-16:0) (SMP43529); Cardiolipin Biosynthesis CL(a-13:0/18:2(9Z,11Z)/i-17:0/i-17:0) (SMP43530); Cardiolipin Biosynthesis CL(a-13:0/18:2(9Z,11Z)/i-17:0/i-18:0) (SMP43531); Cardiolipin Biosynthesis CL(a-13:0/18:2(9Z,11Z)/i-17:0/i-19:0) (SMP43532); Cardiolipin Biosynthesis CL(a-13:0/18:2(9Z,11Z)/i-17:0/i-20:0) (SMP43533); Cardiolipin Biosynthesis CL(a-13:0/18:2(9Z,11Z)/i-17:0/i-21:0) (SMP43534); Cardiolipin Biosynthesis CL(a-13:0/18:2(9Z,11Z)/i-17:0/i-22:0) (SMP43535); Cardiolipin Biosynthesis CL(a-13:0/18:2(9Z,11Z)/i-17:0/i-24:0) (SMP43536); Cardiolipin Biosynthesis CL(a-13:0/18:2(9Z,11Z)/i-18:0/18:2(9Z,11Z)) (SMP43537); Cardiolipin Biosynthesis CL(a-13:0/18:2(9Z,11Z)/i-18:0/a-13:0) (SMP43538); Cardiolipin Biosynthesis CL(a-13:0/18:2(9Z,11Z)/i-18:0/a-15:0) (SMP43539); Cardiolipin Biosynthesis CL(a-13:0/18:2(9Z,11Z)/i-18:0/a-17:0) (SMP43540); Cardiolipin Biosynthesis CL(a-13:0/18:2(9Z,11Z)/i-18:0/a-21:0) (SMP43541); Cardiolipin Biosynthesis CL(a-13:0/18:2(9Z,11Z)/i-18:0/a-25:0) (SMP43542); Cardiolipin Biosynthesis CL(a-13:0/18:2(9Z,11Z)/i-18:0/i-12:0) (SMP43543); Cardiolipin Biosynthesis CL(a-13:0/18:2(9Z,11Z)/i-18:0/i-13:0) (SMP43544); Cardiolipin Biosynthesis CL(a-13:0/18:2(9Z,11Z)/i-18:0/i-14:0) (SMP43545); Cardiolipin Biosynthesis CL(a-13:0/18:2(9Z,11Z)/i-18:0/i-15:0) (SMP43546); Cardiolipin Biosynthesis CL(a-13:0/18:2(9Z,11Z)/i-18:0/i-16:0) (SMP43547); Cardiolipin Biosynthesis CL(a-13:0/18:2(9Z,11Z)/i-18:0/i-17:0) (SMP43548); Cardiolipin Biosynthesis CL(a-13:0/18:2(9Z,11Z)/i-18:0/i-18:0) (SMP43549); Cardiolipin Biosynthesis CL(a-13:0/18:2(9Z,11Z)/i-18:0/i-19:0) (SMP43550); Cardiolipin Biosynthesis CL(a-13:0/18:2(9Z,11Z)/i-18:0/i-20:0) (SMP43551); Cardiolipin Biosynthesis CL(a-13:0/18:2(9Z,11Z)/i-18:0/i-21:0) (SMP43552); Cardiolipin Biosynthesis CL(a-13:0/18:2(9Z,11Z)/i-18:0/i-22:0) (SMP43553); Cardiolipin Biosynthesis CL(a-13:0/18:2(9Z,11Z)/i-18:0/i-24:0) (SMP43554); Cardiolipin Biosynthesis CL(a-13:0/18:2(9Z,11Z)/i-19:0/18:2(9Z,11Z)) (SMP43555); Cardiolipin Biosynthesis CL(a-13:0/18:2(9Z,11Z)/i-19:0/a-13:0) (SMP43556); Cardiolipin Biosynthesis CL(a-13:0/18:2(9Z,11Z)/i-19:0/a-15:0) (SMP43557); Cardiolipin Biosynthesis CL(a-13:0/18:2(9Z,11Z)/i-19:0/a-17:0) (SMP43558); Cardiolipin Biosynthesis CL(a-13:0/18:2(9Z,11Z)/i-19:0/a-21:0) (SMP43559); Cardiolipin Biosynthesis CL(a-13:0/18:2(9Z,11Z)/i-19:0/a-25:0) (SMP43560); Cardiolipin Biosynthesis CL(a-13:0/18:2(9Z,11Z)/i-19:0/i-12:0) (SMP43561); Cardiolipin Biosynthesis CL(a-13:0/18:2(9Z,11Z)/i-19:0/i-13:0) (SMP43562); Cardiolipin Biosynthesis CL(a-13:0/18:2(9Z,11Z)/i-19:0/i-14:0) (SMP43563); Cardiolipin Biosynthesis CL(a-13:0/18:2(9Z,11Z)/i-19:0/i-15:0) (SMP43564); Cardiolipin Biosynthesis CL(a-13:0/18:2(9Z,11Z)/i-19:0/i-16:0) (SMP43565); Cardiolipin Biosynthesis CL(a-13:0/18:2(9Z,11Z)/i-19:0/i-17:0) (SMP43566); Cardiolipin Biosynthesis CL(a-13:0/18:2(9Z,11Z)/i-19:0/i-18:0) (SMP43567); Cardiolipin Biosynthesis CL(a-13:0/18:2(9Z,11Z)/i-19:0/i-19:0) (SMP43568); Cardiolipin Biosynthesis CL(a-13:0/18:2(9Z,11Z)/i-19:0/i-20:0) (SMP43569); Cardiolipin Biosynthesis CL(a-13:0/18:2(9Z,11Z)/i-19:0/i-21:0) (SMP43570); Cardiolipin Biosynthesis CL(a-13:0/18:2(9Z,11Z)/i-19:0/i-22:0) (SMP43571); Cardiolipin Biosynthesis CL(a-13:0/18:2(9Z,11Z)/i-19:0/i-24:0) (SMP43572); Cardiolipin Biosynthesis CL(a-13:0/18:2(9Z,11Z)/i-20:0/18:2(9Z,11Z)) (SMP43573); Cardiolipin Biosynthesis CL(a-13:0/18:2(9Z,11Z)/i-20:0/a-13:0) (SMP43574); Cardiolipin Biosynthesis CL(a-13:0/18:2(9Z,11Z)/i-20:0/a-15:0) (SMP43575); Cardiolipin Biosynthesis CL(a-13:0/18:2(9Z,11Z)/i-20:0/a-17:0) (SMP43576); Cardiolipin Biosynthesis CL(a-13:0/18:2(9Z,11Z)/i-20:0/a-21:0) (SMP43577); Cardiolipin Biosynthesis CL(a-13:0/18:2(9Z,11Z)/i-20:0/a-25:0) (SMP43578); Cardiolipin Biosynthesis CL(a-13:0/18:2(9Z,11Z)/i-20:0/i-12:0) (SMP43579); Cardiolipin Biosynthesis CL(a-13:0/18:2(9Z,11Z)/i-20:0/i-13:0) (SMP43580); Cardiolipin Biosynthesis CL(a-13:0/18:2(9Z,11Z)/i-20:0/i-14:0) (SMP43581); Cardiolipin Biosynthesis CL(a-13:0/18:2(9Z,11Z)/i-20:0/i-15:0) (SMP43582); Cardiolipin Biosynthesis CL(a-13:0/18:2(9Z,11Z)/i-20:0/i-16:0) (SMP43583); Cardiolipin Biosynthesis CL(a-13:0/18:2(9Z,11Z)/i-20:0/i-18:0) (SMP43584); Cardiolipin Biosynthesis CL(a-13:0/18:2(9Z,11Z)/i-20:0/i-19:0) (SMP43585); Cardiolipin Biosynthesis CL(a-13:0/18:2(9Z,11Z)/i-20:0/i-20:0) (SMP43586); Cardiolipin Biosynthesis CL(a-13:0/18:2(9Z,11Z)/i-20:0/i-21:0) (SMP43587); Cardiolipin Biosynthesis CL(a-13:0/18:2(9Z,11Z)/i-20:0/i-22:0) (SMP43588); Cardiolipin Biosynthesis CL(a-13:0/18:2(9Z,11Z)/i-20:0/i-24:0) (SMP43589); Cardiolipin Biosynthesis CL(a-13:0/18:2(9Z,11Z)/i-21:0/18:2(9Z,11Z)) (SMP43590); Cardiolipin Biosynthesis CL(a-13:0/18:2(9Z,11Z)/i-21:0/a-13:0) (SMP43591); Cardiolipin Biosynthesis CL(a-13:0/18:2(9Z,11Z)/i-21:0/a-15:0) (SMP43592); Cardiolipin Biosynthesis CL(a-13:0/18:2(9Z,11Z)/i-21:0/a-17:0) (SMP43593); Cardiolipin Biosynthesis CL(a-13:0/18:2(9Z,11Z)/i-21:0/a-21:0) (SMP43594); Cardiolipin Biosynthesis CL(a-13:0/18:2(9Z,11Z)/i-21:0/a-25:0) (SMP43595); Cardiolipin Biosynthesis CL(a-13:0/18:2(9Z,11Z)/i-21:0/i-12:0) (SMP43596); Cardiolipin Biosynthesis CL(a-13:0/18:2(9Z,11Z)/i-21:0/i-13:0) (SMP43597); Cardiolipin Biosynthesis CL(a-13:0/18:2(9Z,11Z)/i-21:0/i-14:0) (SMP43598); Cardiolipin Biosynthesis CL(a-13:0/18:2(9Z,11Z)/i-21:0/i-15:0) (SMP43599); Cardiolipin Biosynthesis CL(a-13:0/18:2(9Z,11Z)/i-21:0/i-16:0) (SMP43600); Cardiolipin Biosynthesis CL(a-13:0/18:2(9Z,11Z)/i-21:0/i-17:0) (SMP43601); Cardiolipin Biosynthesis CL(a-13:0/18:2(9Z,11Z)/i-21:0/i-18:0) (SMP43602); Cardiolipin Biosynthesis CL(a-13:0/18:2(9Z,11Z)/i-21:0/i-19:0) (SMP43603); Cardiolipin Biosynthesis CL(a-13:0/18:2(9Z,11Z)/i-21:0/i-20:0) (SMP43604); Cardiolipin Biosynthesis CL(a-13:0/18:2(9Z,11Z)/i-21:0/i-21:0) (SMP43605); Cardiolipin Biosynthesis CL(a-13:0/18:2(9Z,11Z)/i-21:0/i-22:0) (SMP43606); Cardiolipin Biosynthesis CL(a-13:0/18:2(9Z,11Z)/i-21:0/i-24:0) (SMP43607); Cardiolipin Biosynthesis CL(a-13:0/18:2(9Z,11Z)/i-22:0/18:2(9Z,11Z)) (SMP43608); Cardiolipin Biosynthesis CL(a-13:0/18:2(9Z,11Z)/i-22:0/a-13:0) (SMP43609); Cardiolipin Biosynthesis CL(a-13:0/18:2(9Z,11Z)/i-22:0/a-15:0) (SMP43610); Cardiolipin Biosynthesis CL(a-13:0/18:2(9Z,11Z)/i-22:0/a-17:0) (SMP43611); Cardiolipin Biosynthesis CL(a-13:0/18:2(9Z,11Z)/i-22:0/a-21:0) (SMP43612); Cardiolipin Biosynthesis CL(a-13:0/18:2(9Z,11Z)/i-22:0/a-25:0) (SMP43613); Cardiolipin Biosynthesis CL(a-13:0/18:2(9Z,11Z)/i-22:0/i-12:0) (SMP43614); Cardiolipin Biosynthesis CL(a-13:0/18:2(9Z,11Z)/i-22:0/i-13:0) (SMP43615); Cardiolipin Biosynthesis CL(a-13:0/18:2(9Z,11Z)/i-22:0/i-14:0) (SMP43616); Cardiolipin Biosynthesis CL(a-13:0/18:2(9Z,11Z)/i-22:0/i-15:0) (SMP43617); Cardiolipin Biosynthesis CL(a-13:0/18:2(9Z,11Z)/i-22:0/i-16:0) (SMP43618); Cardiolipin Biosynthesis CL(a-13:0/18:2(9Z,11Z)/i-22:0/i-17:0) (SMP43619); Cardiolipin Biosynthesis CL(a-13:0/18:2(9Z,11Z)/i-22:0/i-18:0) (SMP43620); Cardiolipin Biosynthesis CL(a-13:0/18:2(9Z,11Z)/i-22:0/i-19:0) (SMP43621); Cardiolipin Biosynthesis CL(a-13:0/18:2(9Z,11Z)/i-22:0/i-20:0) (SMP43622); Cardiolipin Biosynthesis CL(a-13:0/18:2(9Z,11Z)/i-22:0/i-21:0) (SMP43623); Cardiolipin Biosynthesis CL(a-13:0/18:2(9Z,11Z)/i-22:0/i-22:0) (SMP43624); Cardiolipin Biosynthesis CL(a-13:0/18:2(9Z,11Z)/i-22:0/i-24:0) (SMP43625); Cardiolipin Biosynthesis CL(a-13:0/18:2(9Z,11Z)/i-24:0/18:2(9Z,11Z)) (SMP43626); Cardiolipin Biosynthesis CL(a-13:0/18:2(9Z,11Z)/i-24:0/a-13:0) (SMP43627); Cardiolipin Biosynthesis CL(a-13:0/18:2(9Z,11Z)/i-24:0/a-15:0) (SMP43628); Cardiolipin Biosynthesis CL(a-13:0/18:2(9Z,11Z)/i-24:0/a-17:0) (SMP43629); Cardiolipin Biosynthesis CL(a-13:0/18:2(9Z,11Z)/i-24:0/a-21:0) (SMP43630); Cardiolipin Biosynthesis CL(a-13:0/18:2(9Z,11Z)/i-24:0/a-25:0) (SMP43631); Cardiolipin Biosynthesis CL(a-13:0/18:2(9Z,11Z)/i-24:0/i-12:0) (SMP43632); Cardiolipin Biosynthesis CL(a-13:0/18:2(9Z,11Z)/i-24:0/i-13:0) (SMP43633); Cardiolipin Biosynthesis CL(a-13:0/18:2(9Z,11Z)/i-24:0/i-14:0) (SMP43634); Cardiolipin Biosynthesis CL(a-13:0/18:2(9Z,11Z)/i-24:0/i-15:0) (SMP43635); Cardiolipin Biosynthesis CL(a-13:0/18:2(9Z,11Z)/i-24:0/i-16:0) (SMP43636); Cardiolipin Biosynthesis CL(a-13:0/18:2(9Z,11Z)/i-24:0/i-17:0) (SMP43637); Cardiolipin Biosynthesis CL(a-13:0/18:2(9Z,11Z)/i-24:0/i-18:0) (SMP43638); Cardiolipin Biosynthesis CL(a-13:0/18:2(9Z,11Z)/i-24:0/i-19:0) (SMP43639); Cardiolipin Biosynthesis CL(a-13:0/18:2(9Z,11Z)/i-24:0/i-20:0) (SMP43640); Cardiolipin Biosynthesis CL(a-13:0/18:2(9Z,11Z)/i-24:0/i-21:0) (SMP43641); Cardiolipin Biosynthesis CL(a-13:0/18:2(9Z,11Z)/i-24:0/i-22:0) (SMP43642); Cardiolipin Biosynthesis CL(a-13:0/18:2(9Z,11Z)/i-24:0/i-24:0) (SMP43643); Cardiolipin Biosynthesis CL(a-13:0/a-13:0/18:2(9Z,11Z)/18:2(9Z,11Z)) (SMP43644); Cardiolipin Biosynthesis CL(a-13:0/a-13:0/18:2(9Z,11Z)/a-13:0) (SMP43645); Cardiolipin Biosynthesis CL(a-13:0/a-13:0/18:2(9Z,11Z)/a-15:0) (SMP43646); Cardiolipin Biosynthesis CL(a-13:0/a-13:0/18:2(9Z,11Z)/a-17:0) (SMP43647); Cardiolipin Biosynthesis CL(a-13:0/a-13:0/18:2(9Z,11Z)/a-21:0) (SMP43648); Cardiolipin Biosynthesis CL(a-13:0/a-13:0/18:2(9Z,11Z)/a-25:0) (SMP43649); Cardiolipin Biosynthesis CL(a-13:0/a-13:0/18:2(9Z,11Z)/i-12:0) (SMP43650); Cardiolipin Biosynthesis CL(a-13:0/a-13:0/18:2(9Z,11Z)/i-13:0) (SMP43651); Cardiolipin Biosynthesis CL(a-13:0/a-13:0/18:2(9Z,11Z)/i-14:0) (SMP43652); Cardiolipin Biosynthesis CL(a-13:0/a-13:0/18:2(9Z,11Z)/i-15:0) (SMP43653); Cardiolipin Biosynthesis CL(a-13:0/a-13:0/18:2(9Z,11Z)/i-16:0) (SMP43654); Cardiolipin Biosynthesis CL(a-13:0/a-13:0/18:2(9Z,11Z)/i-17:0) (SMP43655); Cardiolipin Biosynthesis CL(a-13:0/a-13:0/18:2(9Z,11Z)/i-18:0) (SMP43656); Cardiolipin Biosynthesis CL(a-13:0/a-13:0/18:2(9Z,11Z)/i-19:0) (SMP43657); Cardiolipin Biosynthesis CL(a-13:0/a-13:0/18:2(9Z,11Z)/i-20:0) (SMP43658); Cardiolipin Biosynthesis CL(a-13:0/a-13:0/18:2(9Z,11Z)/i-21:0) (SMP43659); Cardiolipin Biosynthesis CL(a-13:0/a-13:0/18:2(9Z,11Z)/i-22:0) (SMP43660); Cardiolipin Biosynthesis CL(a-13:0/a-13:0/18:2(9Z,11Z)/i-24:0) (SMP43661); Cardiolipin Biosynthesis CL(a-13:0/a-13:0/a-13:0/18:2(9Z,11Z)) (SMP43662); Cardiolipin Biosynthesis CL(a-13:0/a-13:0/a-13:0/a-13:0) (SMP43663); Cardiolipin Biosynthesis CL(a-13:0/a-13:0/a-13:0/a-15:0) (SMP43664); Cardiolipin Biosynthesis CL(a-13:0/a-13:0/a-13:0/a-17:0) (SMP43665); Cardiolipin Biosynthesis CL(a-13:0/a-13:0/a-13:0/a-21:0) (SMP43666); Cardiolipin Biosynthesis CL(a-13:0/a-13:0/a-13:0/a-25:0) (SMP43667); Cardiolipin Biosynthesis CL(a-13:0/a-13:0/a-13:0/i-12:0) (SMP43668); Cardiolipin Biosynthesis CL(a-13:0/a-13:0/a-13:0/i-13:0) (SMP43669); Cardiolipin Biosynthesis CL(a-13:0/a-13:0/a-13:0/i-14:0) (SMP43670); Cardiolipin Biosynthesis CL(a-13:0/a-13:0/a-13:0/i-15:0) (SMP43671); Cardiolipin Biosynthesis CL(a-13:0/a-13:0/a-13:0/i-16:0) (SMP43672); Cardiolipin Biosynthesis CL(a-13:0/a-13:0/a-13:0/i-17:0) (SMP43673); Cardiolipin Biosynthesis CL(a-13:0/a-13:0/a-13:0/i-18:0) (SMP43674); Cardiolipin Biosynthesis CL(a-13:0/a-13:0/a-13:0/i-19:0) (SMP43675); Cardiolipin Biosynthesis CL(a-13:0/a-13:0/a-13:0/i-20:0) (SMP43676); Cardiolipin Biosynthesis CL(a-13:0/a-13:0/a-13:0/i-21:0) (SMP43677); Cardiolipin Biosynthesis CL(a-13:0/a-13:0/a-13:0/i-22:0) (SMP43678); Cardiolipin Biosynthesis CL(a-13:0/a-13:0/a-13:0/i-24:0) (SMP43679); Cardiolipin Biosynthesis CL(a-13:0/a-13:0/a-15:0/18:2(9Z,11Z)) (SMP43680); Cardiolipin Biosynthesis CL(a-13:0/a-13:0/a-15:0/a-13:0) (SMP43681); Cardiolipin Biosynthesis CL(a-13:0/a-13:0/a-15:0/a-15:0) (SMP43682); Cardiolipin Biosynthesis CL(a-13:0/a-13:0/a-15:0/a-17:0) (SMP43683); Cardiolipin Biosynthesis CL(a-13:0/a-13:0/a-15:0/a-21:0) (SMP43684); Cardiolipin Biosynthesis CL(a-13:0/a-13:0/a-15:0/a-25:0) (SMP43685); Cardiolipin Biosynthesis CL(a-13:0/a-13:0/a-15:0/i-12:0) (SMP43686); Cardiolipin Biosynthesis CL(a-13:0/a-13:0/a-15:0/i-13:0) (SMP43687); Cardiolipin Biosynthesis CL(a-13:0/a-13:0/a-15:0/i-15:0) (SMP43688); Cardiolipin Biosynthesis CL(a-13:0/a-13:0/a-15:0/i-16:0) (SMP43689); Cardiolipin Biosynthesis CL(a-13:0/a-13:0/a-15:0/i-17:0) (SMP43690); Cardiolipin Biosynthesis CL(a-13:0/a-13:0/a-15:0/i-18:0) (SMP43691); Cardiolipin Biosynthesis CL(a-13:0/a-13:0/a-15:0/i-19:0) (SMP43692); Cardiolipin Biosynthesis CL(a-13:0/a-13:0/a-15:0/i-20:0) (SMP43693); Cardiolipin Biosynthesis CL(a-13:0/a-13:0/a-15:0/i-21:0) (SMP43694); Cardiolipin Biosynthesis CL(a-13:0/a-13:0/a-15:0/i-22:0) (SMP43695); Cardiolipin Biosynthesis CL(a-13:0/a-13:0/a-15:0/i-24:0) (SMP43696); Cardiolipin Biosynthesis CL(a-13:0/a-13:0/a-17:0/18:2(9Z,11Z)) (SMP43697); Cardiolipin Biosynthesis CL(a-13:0/a-13:0/a-17:0/a-13:0) (SMP43698); Cardiolipin Biosynthesis CL(a-13:0/a-13:0/a-17:0/a-15:0) (SMP43699); Cardiolipin Biosynthesis CL(a-13:0/a-13:0/a-17:0/a-17:0) (SMP43700); Cardiolipin Biosynthesis CL(a-13:0/a-13:0/a-17:0/a-21:0) (SMP43701); Cardiolipin Biosynthesis CL(a-13:0/a-13:0/a-17:0/a-25:0) (SMP43702); Cardiolipin Biosynthesis CL(a-13:0/a-13:0/a-17:0/i-12:0) (SMP43703); Cardiolipin Biosynthesis CL(a-13:0/a-13:0/a-17:0/i-13:0) (SMP43704); Cardiolipin Biosynthesis CL(a-13:0/a-13:0/a-17:0/i-14:0) (SMP43705); Cardiolipin Biosynthesis CL(a-13:0/a-13:0/a-17:0/i-15:0) (SMP43706); Cardiolipin Biosynthesis CL(a-13:0/a-13:0/a-17:0/i-16:0) (SMP43707); Cardiolipin Biosynthesis CL(a-13:0/a-13:0/a-17:0/i-17:0) (SMP43708); Cardiolipin Biosynthesis CL(a-13:0/a-13:0/a-17:0/i-18:0) (SMP43709); Cardiolipin Biosynthesis CL(a-13:0/a-13:0/a-17:0/i-19:0) (SMP43710); Cardiolipin Biosynthesis CL(a-13:0/a-13:0/a-17:0/i-20:0) (SMP43711); Cardiolipin Biosynthesis CL(a-13:0/a-13:0/a-17:0/i-21:0) (SMP43712); Cardiolipin Biosynthesis CL(a-13:0/a-13:0/a-17:0/i-22:0) (SMP43713); Cardiolipin Biosynthesis CL(a-13:0/a-13:0/a-17:0/i-24:0) (SMP43714); Cardiolipin Biosynthesis CL(a-13:0/a-13:0/a-21:0/18:2(9Z,11Z)) (SMP43715); Cardiolipin Biosynthesis CL(a-13:0/a-13:0/a-21:0/a-13:0) (SMP43716); Cardiolipin Biosynthesis CL(a-13:0/a-13:0/a-21:0/a-15:0) (SMP43717); Cardiolipin Biosynthesis CL(a-13:0/a-13:0/a-21:0/a-17:0) (SMP43718); Cardiolipin Biosynthesis CL(a-13:0/a-13:0/a-21:0/a-21:0) (SMP43719); Cardiolipin Biosynthesis CL(a-13:0/a-13:0/a-21:0/a-25:0) (SMP43720); Cardiolipin Biosynthesis CL(a-13:0/a-13:0/a-21:0/i-12:0) (SMP43721); Cardiolipin Biosynthesis CL(a-13:0/a-13:0/a-21:0/i-13:0) (SMP43722); Cardiolipin Biosynthesis CL(a-13:0/a-13:0/a-21:0/i-14:0) (SMP43723); Cardiolipin Biosynthesis CL(a-13:0/a-13:0/a-21:0/i-15:0) (SMP43724); Cardiolipin Biosynthesis CL(a-13:0/a-13:0/a-21:0/i-16:0) (SMP43725); Cardiolipin Biosynthesis CL(a-13:0/a-13:0/a-21:0/i-17:0) (SMP43726); Cardiolipin Biosynthesis CL(a-13:0/a-13:0/a-21:0/i-18:0) (SMP43727); Cardiolipin Biosynthesis CL(a-13:0/a-13:0/a-21:0/i-19:0) (SMP43728); Cardiolipin Biosynthesis CL(a-13:0/a-13:0/a-21:0/i-20:0) (SMP43729); Cardiolipin Biosynthesis CL(a-13:0/a-13:0/a-21:0/i-21:0) (SMP43730); Cardiolipin Biosynthesis CL(a-13:0/a-13:0/a-21:0/i-22:0) (SMP43731); Cardiolipin Biosynthesis CL(a-13:0/a-13:0/a-21:0/i-24:0) (SMP43732); Cardiolipin Biosynthesis CL(a-13:0/a-13:0/a-25:0/18:2(9Z,11Z)) (SMP43733); Cardiolipin Biosynthesis CL(a-13:0/a-13:0/a-25:0/a-13:0) (SMP43734); Cardiolipin Biosynthesis CL(a-13:0/a-13:0/a-25:0/a-15:0) (SMP43735); Cardiolipin Biosynthesis CL(a-13:0/a-13:0/a-25:0/a-17:0) (SMP43736); Cardiolipin Biosynthesis CL(a-13:0/a-13:0/a-25:0/a-21:0) (SMP43737); Cardiolipin Biosynthesis CL(a-13:0/a-13:0/a-25:0/a-25:0) (SMP43738); Cardiolipin Biosynthesis CL(a-13:0/a-13:0/a-25:0/i-12:0) (SMP43739); Cardiolipin Biosynthesis CL(a-13:0/a-13:0/a-25:0/i-13:0) (SMP43740); Cardiolipin Biosynthesis CL(a-13:0/a-13:0/a-25:0/i-14:0) (SMP43741); Cardiolipin Biosynthesis CL(a-13:0/a-13:0/a-25:0/i-15:0) (SMP43742); Cardiolipin Biosynthesis CL(a-13:0/a-13:0/a-25:0/i-16:0) (SMP43743); Cardiolipin Biosynthesis CL(a-13:0/a-13:0/a-25:0/i-17:0) (SMP43744); Cardiolipin Biosynthesis CL(a-13:0/a-13:0/a-25:0/i-18:0) (SMP43745); Cardiolipin Biosynthesis CL(a-13:0/a-13:0/a-25:0/i-19:0) (SMP43746); Cardiolipin Biosynthesis CL(a-13:0/a-13:0/a-25:0/i-20:0) (SMP43747); Cardiolipin Biosynthesis CL(a-13:0/a-13:0/a-25:0/i-21:0) (SMP43748); Cardiolipin Biosynthesis CL(a-13:0/a-13:0/a-25:0/i-22:0) (SMP43749); Cardiolipin Biosynthesis CL(a-13:0/a-13:0/a-25:0/i-24:0) (SMP43750); Cardiolipin Biosynthesis CL(a-13:0/a-13:0/i-12:0/18:2(9Z,11Z)) (SMP43751); Cardiolipin Biosynthesis CL(a-13:0/a-13:0/i-12:0/a-13:0) (SMP43752); Cardiolipin Biosynthesis CL(a-13:0/a-13:0/i-12:0/a-15:0) (SMP43753); Cardiolipin Biosynthesis CL(a-13:0/a-13:0/i-12:0/a-17:0) (SMP43754); Cardiolipin Biosynthesis CL(a-13:0/a-13:0/i-12:0/a-21:0) (SMP43755); Cardiolipin Biosynthesis CL(a-13:0/a-13:0/i-12:0/a-25:0) (SMP43756); Cardiolipin Biosynthesis CL(a-13:0/a-13:0/i-12:0/i-12:0) (SMP43757); Cardiolipin Biosynthesis CL(a-13:0/a-13:0/i-12:0/i-13:0) (SMP43758); Cardiolipin Biosynthesis CL(a-13:0/a-13:0/i-12:0/i-14:0) (SMP43759); Cardiolipin Biosynthesis CL(a-13:0/a-13:0/i-12:0/i-15:0) (SMP43760); Cardiolipin Biosynthesis CL(a-13:0/a-13:0/i-12:0/i-16:0) (SMP43761); Cardiolipin Biosynthesis CL(a-13:0/a-13:0/i-12:0/i-17:0) (SMP43762); Cardiolipin Biosynthesis CL(a-13:0/a-13:0/i-12:0/i-18:0) (SMP43763); Cardiolipin Biosynthesis CL(a-13:0/a-13:0/i-12:0/i-19:0) (SMP43764); Cardiolipin Biosynthesis CL(a-13:0/a-13:0/i-12:0/i-20:0) (SMP43765); Cardiolipin Biosynthesis CL(a-13:0/a-13:0/i-12:0/i-21:0) (SMP43766); Cardiolipin Biosynthesis CL(a-13:0/a-13:0/i-12:0/i-22:0) (SMP43767); Cardiolipin Biosynthesis CL(a-13:0/a-13:0/i-12:0/i-24:0) (SMP43768); Cardiolipin Biosynthesis CL(a-13:0/a-13:0/i-13:0/18:2(9Z,11Z)) (SMP43769); Cardiolipin Biosynthesis CL(a-13:0/a-13:0/i-13:0/a-13:0) (SMP43770); Cardiolipin Biosynthesis CL(a-13:0/a-13:0/i-13:0/a-15:0) (SMP43771); Cardiolipin Biosynthesis CL(a-13:0/a-13:0/i-13:0/a-17:0) (SMP43772); Cardiolipin Biosynthesis CL(a-13:0/a-13:0/i-13:0/a-21:0) (SMP43773); Cardiolipin Biosynthesis CL(a-13:0/a-13:0/i-13:0/a-25:0) (SMP43774); Cardiolipin Biosynthesis CL(a-13:0/a-13:0/i-13:0/i-12:0) (SMP43775); Cardiolipin Biosynthesis CL(a-13:0/a-13:0/i-13:0/i-13:0) (SMP43776); Cardiolipin Biosynthesis CL(a-13:0/a-13:0/i-13:0/i-14:0) (SMP43777); Cardiolipin Biosynthesis CL(a-13:0/a-13:0/i-13:0/i-15:0) (SMP43778); Cardiolipin Biosynthesis CL(a-13:0/a-13:0/i-13:0/i-16:0) (SMP43779); Cardiolipin Biosynthesis CL(a-13:0/a-13:0/i-13:0/i-17:0) (SMP43780); Cardiolipin Biosynthesis CL(a-13:0/a-13:0/i-13:0/i-18:0) (SMP43781); Cardiolipin Biosynthesis CL(a-13:0/a-13:0/i-13:0/i-19:0) (SMP43782); Cardiolipin Biosynthesis CL(a-13:0/a-13:0/i-13:0/i-20:0) (SMP43783); Cardiolipin Biosynthesis CL(a-13:0/a-13:0/i-13:0/i-21:0) (SMP43784); Cardiolipin Biosynthesis CL(a-13:0/a-13:0/i-13:0/i-22:0) (SMP43785); Cardiolipin Biosynthesis CL(a-13:0/a-13:0/i-13:0/i-24:0) (SMP43786); Cardiolipin Biosynthesis CL(a-13:0/a-13:0/i-14:0/18:2(9Z,11Z)) (SMP43787); Cardiolipin Biosynthesis CL(a-13:0/a-13:0/i-14:0/a-13:0) (SMP43788); Cardiolipin Biosynthesis CL(a-13:0/a-13:0/i-14:0/a-15:0) (SMP43789); Cardiolipin Biosynthesis CL(a-13:0/a-13:0/i-14:0/a-17:0) (SMP43790); Cardiolipin Biosynthesis CL(a-13:0/a-13:0/i-14:0/a-21:0) (SMP43791); Cardiolipin Biosynthesis CL(a-13:0/a-13:0/i-14:0/a-25:0) (SMP43792); Cardiolipin Biosynthesis CL(a-13:0/a-13:0/i-14:0/i-12:0) (SMP43793); Cardiolipin Biosynthesis CL(a-13:0/a-13:0/i-14:0/i-13:0) (SMP43794); Cardiolipin Biosynthesis CL(a-13:0/a-13:0/i-14:0/i-14:0) (SMP43795); Cardiolipin Biosynthesis CL(a-13:0/a-13:0/i-14:0/i-15:0) (SMP43796); Cardiolipin Biosynthesis CL(a-13:0/a-13:0/i-14:0/i-16:0) (SMP43797); Cardiolipin Biosynthesis CL(a-13:0/a-13:0/i-14:0/i-17:0) (SMP43798); Cardiolipin Biosynthesis CL(a-13:0/a-13:0/i-14:0/i-18:0) (SMP43799); Cardiolipin Biosynthesis CL(a-13:0/a-13:0/i-14:0/i-19:0) (SMP43800); Cardiolipin Biosynthesis CL(a-13:0/a-13:0/i-14:0/i-20:0) (SMP43801); Cardiolipin Biosynthesis CL(a-13:0/a-13:0/i-14:0/i-21:0) (SMP43802)